One subsystem of ecoli_k12_genome (kshitijtandon/fisabio-gapseq-workshop), a genome-scale metabolic model of an organism or community that the file does not name: 5 reactions and 3 genes.

1. alpha,alpha-Trehalose glucohydrolase, EC 3.2.1.28
   H2O + TRHL -> 2 D-Glucose  (cytosol)
   Genes: NP_415715.1 or NP_417976.1
   KEGG R00010, R06103; MetaNetX MNXR95163

2. D-glucose 1-epimerase, EC 5.1.3.3
   D-Glucose <-> beta-D-Glucose  (cytosol)
   Genes: NP_415277.1

3. aldose-1-epimerase, EC 5.1.3.3
   beta D-Galactose <-> Galactose  (cytosol)
   Genes: NP_415277.1
   MetaNetX MNXR99987

4. R06103, EC 3.2.1.28
   H2O + TRHL -> 2 ALPHA-D-GLUCOSE  (cytosol)
   Genes: NP_415715.1 or NP_417976.1

5. Trehalase, EC 3.2.1.28
   H2O + TRHL -> 2 beta-D-Glucose  (cytosol)
   Genes: NP_415715.1 or NP_417976.1

Subsystem: trehalose degradation VI (periplasmic)